Phycisphaera-mikurensis (paromita98/RECONSTRUCTION-OF-GENOME-SCALE-METABOLIC-MODEL): beta-alanine biosynthesis I
Organism: Phycisphaera mikurensis
7 reactions and 2 genes.

1. Putrescine:oxygen oxidoreductase (deaminating), EC 1.4.3.22
   H2O + O2 + Putrescine → H2O2 + NH3 + 4-Aminobutanal  (cytosol)

2. 1H-Imidazole-4-ethanamine:oxygen oxidoreductase (deaminating) (copper-containing), EC 1.4.3.22
   H2O + O2 + Histamine → H2O2 + NH3 + Imidazole acetaldehyde  (cytosol)

3. Tryptamine:oxygen oxidoreductase(deaminating)(flavin-containing), EC 1.4.3.4, 1.4.3.9
   H2O + O2 + Tryptamine → H2O2 + NH3 + Indoleacetaldehyde  (cytosol)

4. p-cumic alcohol:NAD+ oxidoreductase, EC 1.2.1.8
   H2O + NAD + Betaine aldehyde → 2 H+ + NADH + BET  (cytosol)
   Genes: NC_017080_1_1053940_1055418 or NC_017080_1_3040685_3042103

5. p-Cumic alcohol:NADP+ oxidoreductase, EC 1.2.1.8
   H2O + NADP + Betaine aldehyde ⇌ 2 H+ + NADPH + BET  (cytosol)
   Genes: NC_017080_1_1053940_1055418 or NC_017080_1_3040685_3042103

6. primary-amine oxidase, EC 1.4.3.22
   H2O + O2 + 1,3-Propanediamine → H2O2 + NH3 + 3-Aminopropanal  (cytosol)

7. rxn03639, EC 1.4.3.22
   H2O + O2 + N-Methylputrescine → H2O2 + NH3 + 4-Methylaminobutanal  (cytosol)